One subsystem of Lactobacillus oryzae JCM 18671 (Tjmoutinho/Lactobacillus), a genome-scale metabolic model of Secundilactobacillus oryzae JCM 18671: 4 reactions and 10 genes.
The model file names no subsystems; reactions are grouped by the subsystem or pathway that their identifiers have in BiGG, VMH, KEGG or MetaCyc, so a group may be only a fragment of its pathway.

1. glycerol:NAD+ 2-oxidoreductase, EC 1.1.1.6
   NAD + Glycerol <=> NADH + H+ + Glycerone  (cytosol)
   Genes: (1291743_._3_._peg_._259 or 1291743_._3_._peg_._681) or (1291743_._3_._peg_._259 or 1291743_._3_._peg_._681)

2. ATP:glycerol 3-phosphotransferase, EC 2.7.1.30
   ATP + Glycerol <=> ADP + H+ + Glycerol-3-phosphate  (cytosol)
   Genes: 1291743_._3_._peg_._404 or 1291743_._3_._peg_._986

3. Glycerol:NAD+ oxidoreductase, EC 1.1.1.-, 1.1.1.1, 1.1.1.21
   NAD + Glycerol <=> NADH + H+ + D-Glyceraldehyde  (cytosol)
   Genes: 1291743_._3_._peg_._1436 or 1291743_._3_._peg_._1769 or 1291743_._3_._peg_._627 or 1291743_._3_._peg_._628 or 1291743_._3_._peg_._72

4. propane-1,3-diol:NAD+ 1-oxidoreductase, EC 1.1.1.202
   NAD + 1,3-Propanediol <=> NADH + H+ + 3-Hydroxypropanal  (cytosol)
   Genes: 1291743_._3_._peg_._242 or 1291743_._3_._peg_._242

Genes: 1291743_._3_._peg_._259, 1291743_._3_._peg_._681, 1291743_._3_._peg_._404, 1291743_._3_._peg_._986, 1291743_._3_._peg_._1436, 1291743_._3_._peg_._1769, 1291743_._3_._peg_._627, 1291743_._3_._peg_._628, 1291743_._3_._peg_._72, 1291743_._3_._peg_._242

Subsystem: Glycerolipid metabolism